One subsystem of MCF7model_modified (SysBioChalmers/EnzymeConstrained_humanModels), a genome-scale metabolic model of Homo sapiens: 27 reactions and 26 genes.

1. HMR_3822, EC 1.5.1.12
   1-pyrroline-5-carboxylate + 2 H2O + NAD+ → glutamate + H+ + NADH  (mitochondria)
   Genes: ALDH4A1

2. HMR_3802, EC 1.4.1.3
   AKG + H+ + NADH + NH3 ⇌ glutamate + H2O + NAD+  (mitochondria)
   Genes: GLUD1 or GLUD2

3. HMR_3804, EC 1.4.1.3
   AKG + H+ + NADPH + NH3 ⇌ glutamate + H2O + NADP+  (mitochondria)
   Genes: GLUD1 or GLUD2

4. HMR_3827, EC 2.6.1.1
   AKG + aspartate ⇌ glutamate + OAA  (mitochondria)
   Genes: GOT2

5. HMR_4109, EC 2.6.1.2
   AKG + alanine ⇌ glutamate + pyruvate  (mitochondria)
   Genes: GPT2

6. HMR_4693, EC 2.6.1.19
   4-aminobutyrate + AKG ⇌ glutamate + succinate semialdehyde  (mitochondria)
   Genes: ABAT

7. HMR_4287, EC 1.2.1.16
   H2O + NADP+ + succinate semialdehyde → H+ + NADPH + succinate  (mitochondria)
   Genes: LDHA

8. HMR_4285, EC 1.2.1.24, 1.2.1.16
   H2O + NAD+ + succinate semialdehyde → H+ + NADH + succinate  (mitochondria)
   Genes: ALDH5A1 or KIAA0319

9. HMR_4197, EC 2.6.1.15, 2.6.1.63
   glutamine + pyruvate → 2-oxoglutaramate + alanine  (mitochondria)
   Genes: AADAT or KYAT3

10. HMR_4115, EC 3.5.1.3
   2-oxoglutaramate + H2O → AKG + NH3  (mitochondria)
   Genes: NIT2

11. HMR_3865, EC 2.6.1.1, 2.6.1.7
   3-sulfinoalanine + AKG → 3-sulfinylpyruvic acid + glutamate  (mitochondria)
   Genes: GOT2

12. HMR_3862, EC 3.4.19.5
   asparagine + H2O → aspartate + NH3  (mitochondria)
   Genes: ASRGL1

13. HMR_3870, EC 1.8.1.7
   GSSG + H+ + NADPH → 2 GSH + NADP+  (mitochondria)
   Genes: GSR

14. HMR_3892, EC 3.5.1.2, 3.5.1.38
   glutamine + H2O → glutamate + NH3  (mitochondria)
   Genes: GLS

15. HMR_4118, EC 1.8.1.7
   GSSG + H+ + NADPH → 2 GSH + NADP+  (cytosol)
   Genes: GSR

16. HMR_7642
   D-alanine ⇌ alanine  (cytosol)
   Genes: PLPBP

17. HMR_3899, EC 2.6.1.2
   AKG + alanine ⇌ glutamate + pyruvate  (cytosol)
   Genes: GPT

18. HMR_3829, EC 2.6.1.1
   AKG + aspartate ⇌ glutamate + OAA  (cytosol)
   Genes: GOT1

19. HMR_3890, EC 6.3.1.2
   ATP + glutamate + NH3 → ADP + glutamine + Pi  (cytosol)
   Genes: GLUL

20. HMR_9802, EC 3.5.1.2, 3.5.1.38
   glutamine + H2O → glutamate + NH3  (cytosol)
   Genes: GLS2

21. HMR_3903, EC 6.3.5.4
   aspartate + ATP + glutamine + H2O → AMP + asparagine + glutamate + PPi  (cytosol)
   Genes: ASNS

22. HMR_4172, EC 3.5.1.1, 3.5.1.38
   asparagine + H2O → aspartate + NH3  (cytosol)
   Genes: ASRGL1

23. HMR_3811, EC 6.3.4.5
   aspartate + ATP + citrulline → AMP + argininosuccinate + PPi  (cytosol)
   Genes: ASS1

24. HMR_3813, EC 4.3.2.1
   arginine + fumarate ⇌ argininosuccinate  (cytosol)
   Genes: ASL or CRCP

25. HMR_3831, EC 4.3.1.1
   aspartate → fumarate + NH3  (cytosol)
   Genes: FH

26. HMR_4196, EC 2.6.1.15, 2.6.1.63
   glutamine + pyruvate → 2-oxoglutaramate + alanine  (cytosol)
   Genes: KYAT1

27. HMR_4114, EC 3.5.1.3
   2-oxoglutaramate + H2O → AKG + NH3  (cytosol)
   Genes: NIT2

Genes: GLUD1, GLUD2, ASS1, ASL, CRCP, ALDH4A1, GOT2, GOT1, FH, ASRGL1, GSR, GLUL, GLS, GLS2, GPT, ASNS, GPT2, NIT2, KYAT1, AADAT, KYAT3, LDHA, ABAT, PLPBP, ALDH5A1, KIAA0319

Subsystem: Alanine, aspartate and glutamate metabolism